AGORA2 Streptococcus pneumoniae JJA: Methionine and cysteine metabolism
Organism: Streptococcus pneumoniae JJA
20 reactions and 22 genes.

1. Methyltransferase (5MTHCYST), EC 2.1.1.-
   5 Methyltetrahydropteroyltri L glutamate + S-Adenosyl-L-homocysteine + H+ <=> S-Adenosyl-L-methionine + Tetrahydropteroyltri L glutamate  (cytosol)
   Genes: SPJ_RS02715
   MetaNetX MNXR29256

2. S-adenosylhomocysteine nucleosidase reversible (AHCYSNS_r), EC 3.2.2.9
   S-Adenosyl-L-homocysteine + H2O <=> Adenine + S-Ribosyl-L-homocysteine  (cytosol)
   Genes: SPJ_RS04665 and SPJ_RS04665
   MetaNetX MNXR579

3. S-ribosylhomocysteine cleavage enzyme (RHCCE), EC 4.4.1.21
   S-Ribosyl-L-homocysteine => 4,5-dihydroxy-2,3-pentanedione + L-homocysteine  (cytosol)
   Genes: SPJ_RS01670
   MetaNetX MNXR4623

4. O-Acetyl-L-homoserine acetate-lyase (AHSERL3), EC 2.5.1.49
   O-Acetyl-L-homoserine + Reduced thioredoxin + thiosulfate(2-) <=> Acetate + H+ + L-homocysteine + Sulfite + Oxidized thioredoxin  (cytosol)
   Genes: SPJ_RS11910 or SPJ_RS05630
   MetaNetX MNXR93985

5. cysteine synthase (Thiosulfate) (CYSS3r), EC 2.5.1.47
   O-Acetyl-L-serine + Reduced thioredoxin + thiosulfate(2-) <=> Acetate + L-cysteine + H+ + Sulfite + Oxidized thioredoxin  (cytosol)
   Genes: SPJ_RS11070
   MetaNetX MNXR82091

6. Cysteine Desulfhydrase (CYSDS), EC 4.4.1.1
   L-cysteine + H2O => Hydrogen sulfide + Ammonium + Pyruvate  (cytosol)
   Genes: SPJ_RS03125
   MetaNetX MNXR82085

7. O-acetylhomoserine (thiol)-lyase (AHSERL2), EC 2.5.1.49
   O-Acetyl-L-homoserine + Hydrogen sulfide => Acetate + H+ + L-homocysteine  (cytosol)
   Genes: 488222.3.1186.peg or 488222.3.1187.peg
   MetaNetX MNXR30666

8. Cystathionine Beta-Synthase (CYSTS), EC 4.2.1.22
   L-homocysteine + L-serine => L-cystathionine + H2O  (cytosol)
   Genes: 488222.3.2268_5.peg
   Rhea 10115; KEGG R01290; MetaNetX MNXR97019

9. cystathionine b-lyase (CYSTL), EC 4.4.1.8
   L-cystathionine + H2O => L-homocysteine + Ammonium + Pyruvate  (cytosol)
   Genes: 488222.3.663_18.peg
   MetaNetX MNXR93712

10. 5 methyltetrahydropteroyltriglutamate homocysteine S methyltransferase (MTHPTGHM), EC 2.1.1.14
   5 Methyltetrahydropteroyltri L glutamate + L-homocysteine => L-methionine + Tetrahydropteroyltri L glutamate  (cytosol)
   Genes: 488222.3.571_18.peg
   MetaNetX MNXR7613

11. Methionine Adenosyltransferase (METAT), EC 2.5.1.6
   ATP + H2O + L-methionine => S-Adenosyl-L-methionine + phosphate + Diphosphate  (cytosol)
   Genes: SPJ_RS03495
   Rhea 21083; KEGG R00177; MetaNetX MNXR101407

12. L-methionine-S-oxide reductase, reversible (METSOXR1r), EC 1.8.4.13, 1.8.4.14
   L-Methionine Sulfoxide + Reduced thioredoxin <=> H2O + L-methionine + Oxidized thioredoxin  (cytosol)
   Genes: SPJ_RS03060 or SPJ_RS06250
   MetaNetX MNXR83306

13. O-succinylhomoserine lyase reversible (SHSL1r), EC 4.2.99.9
   L-cysteine + O-Succinyl-L-homoserine <=> L-cystathionine + H+ + Succinate  (cytosol)
   Genes: SPJ_RS07075
   MetaNetX MNXR15065

14. cysteine synthase (CYSS), EC 2.5.1.47
   O-Acetyl-L-serine + Hydrogen sulfide => Acetate + L-cysteine + H+  (cytosol)
   Genes: 488222.3.2268_5.peg
   MetaNetX MNXR30965

15. O-Acetyl-L-homoserine succinate-lyase (adding cysteine) (METB1), EC 2.5.1.48
   O-Acetyl-L-homoserine + L-cysteine => Acetate + L-cystathionine + H+  (cytosol)
   Genes: 488222.3.1498.peg
   MetaNetX MNXR79604

16. O-succinylhomoserine lyase (H2S), irreversible (SHSL2), EC 4.2.99.9
   Hydrogen sulfide + O-Succinyl-L-homoserine => H+ + L-homocysteine + Succinate  (cytosol)
   Genes: SPJ_RS11910 or SPJ_RS05630
   MetaNetX MNXR32404

17. homoserine O-succinyltransferase (HSST), EC 2.3.1.46
   L-homoserine + Succinyl-CoA => CoA + O-Succinyl-L-homoserine  (cytosol)
   Genes: 488222.3.1552.peg
   MetaNetX MNXR3051

18. O-succinylhomoserine lyase (elimination) (SHSL4)
   H2O + O-Succinyl-L-homoserine => 2-Oxobutanoate + H+ + Ammonium + Succinate  (cytosol)
   Genes: SPJ_RS07075

19. Serine acetyltransferase (EC 2.3.1.30) (SERATi)
   Acetyl-CoA + L-serine => O-Acetyl-L-serine + CoA  (cytosol)
   Genes: 488222.3.2147_3.peg or 488222.3.574_1.peg
   MetaNetX MNXR4808

20. L-Serine Ammonia-Lyase Ec:4.3.1.17 (r0060)
   L-serine => Ammonium + Pyruvate  (cytosol)
   Genes: SPJ_RS00635 and SPJ_RS00640
   MetaNetX MNXR84190

Genes: SPJ_RS02715, SPJ_RS04665, 488222.3.1186.peg, 488222.3.1187.peg, SPJ_RS11910, SPJ_RS05630, SPJ_RS03125, 488222.3.2268_5.peg, SPJ_RS11070, 488222.3.663_18.peg, 488222.3.1552.peg, SPJ_RS03495, 488222.3.1498.peg, SPJ_RS03060, SPJ_RS06250, 488222.3.571_18.peg, SPJ_RS01670, 488222.3.2147_3.peg, 488222.3.574_1.peg, SPJ_RS07075, SPJ_RS00635, SPJ_RS00640